One subsystem of Model Exported from COBRA Toolbox (hongzhonglu/yeast_GEM_multi_omics_analysis), a genome-scale metabolic model of Saccharomyces cerevisiae S288C: 25 reactions and 42 genes.

1. mitochondrial alcohol dehydrogenase
   acetaldehyde + H+ + NADH → ethanol + NAD  (cytoplasm)
   Genes: ADH4 [YGL256W] or ADH3 [YMR083W]

2. D-fructose 1-phosphate D-glyceraldehyde-3-phosphate-lyase
   D-fructose 1-phosphate ⇌ D-glyceraldehyde + dihydroxyacetone phosphate  (cytoplasm)
   Genes: FBA1 [YKL060C]

3. fructose-bisphosphate aldolase
   D-fructose 1,6-bisphosphate ⇌ dihydroxyacetone phosphate + glyceraldehyde 3-phosphate  (cytoplasm)
   Genes: FBA1 [YKL060C]

4. sedoheptulose 1,7-bisphosphate D-glyceraldehyde-3-phosphate-lyase
   sedoheptulose 1,7-bisphosphate ⇌ D-erythrose 4-phosphate + dihydroxyacetone phosphate  (cytoplasm)
   Genes: FBA1 [YKL060C]

5. triose-phosphate isomerase
   dihydroxyacetone phosphate ⇌ glyceraldehyde 3-phosphate  (cytoplasm)
   Genes: TPI1 [YDR050C]

6. glyceraldehyde-3-phosphate dehydrogenase
   glyceraldehyde 3-phosphate + NAD + phosphate ⇌ 1,3-bisphospho-D-glycerate + H+ + NADH  (cytoplasm)
   Genes: TDH3 [YGR192C] or TDH1 [YJL052W] or TDH2 [YJR009C]

7. diphosphoglyceromutase
   1,3-bisphospho-D-glycerate ⇌ 2,3-bisphospho-D-glyceric acid + H+  (cytoplasm)
   Genes: GPM1 [YKL152C]

8. phosphoglycerate kinase
   1,3-bisphospho-D-glycerate + ADP ⇌ 3-phosphonato-D-glycerate(3-) + ATP  (cytoplasm)
   Genes: PGK1 [YCR012W]

9. phosphoglycerate mutase
   3-phosphonato-D-glycerate(3-) ⇌ 2-phospho-D-glyceric acid  (cytoplasm)
   Genes: YOR283W or GPM1 [YKL152C]

10. enolase
   2-phospho-D-glyceric acid ⇌ H2O + phosphoenolpyruvate  (cytoplasm)
   Genes: ERR2 [YPL281C] or ENO1 [YGR254W] or ENO2 [YHR174W] or ERR3 [YMR323W] or ERR1 [YOR393W]

11. pyruvate kinase
   ADP + H+ + phosphoenolpyruvate → ATP + pyruvate  (cytoplasm)
   Genes: CDC19 [YAL038W] or PYK2 [YOR347C]

12. pyruvate decarboxylase
   H+ + pyruvate → acetaldehyde + CO2  (cytoplasm)
   Genes: PDC6 [YGR087C] or PDC1 [YLR044C] or PDC5 [YLR134W]

13. aldehyde dehydrogenase (acetaldehyde, NADP)
   acetaldehyde + H2O + NADP(+) → acetate + 2 H+ + NADPH  (cytoplasm)
   Genes: ALD6 [YPL061W]

14. pyruvate decarboxylase (acetoin-forming)
   acetaldehyde + H+ + pyruvate → (R)-acetoin + CO2  (cytoplasm)
   Genes: PDC6 [YGR087C] or PDC1 [YLR044C] or PDC5 [YLR134W]

15. alcohol dehydrogenase, (acetaldehyde to ethanol)
   acetaldehyde + H+ + NADH → ethanol + NAD  (cytoplasm)
   Genes: ADH5 [YBR145W] or ADH1 [YOL086C]

16. acetaldehyde dehydrogenase
   acetaldehyde + H2O + NAD → acetate + 2 H+ + NADH  (cytoplasm)
   Genes: HFD1 [YMR110C] or ALD2 [YMR170C] or ALD5 [YER073W] or ALD4 [YOR374W]
   Note: MetaNetX ID curated (PR #220) | KEGG ID curated (PR #220) | model.S(601,851) curated (PR #222)

17. hexokinase (D-fructose:ATP)
   ATP + D-fructose → ADP + D-fructose 6-phosphate + H+  (cytoplasm)
   Genes: NGK1 [YLR446W] or HXK1 [YFR053C] or HXK2 [YGL253W]

18. glucose-6-phosphate isomerase
   D-glucose 6-phosphate ⇌ D-fructose 6-phosphate  (cytoplasm)
   Genes: PGI1 [YBR196C]
   Note: alternative MetaNetX ID MNXR130328 (PR #220)

19. phosphofructokinase
   ATP + D-fructose 6-phosphate → ADP + D-fructose 1,6-bisphosphate + H+  (cytoplasm)
   Genes: PFK1 [YGR240C] and PFK2 [YMR205C]

20. hexokinase (D-glucose:ATP)
   ATP + D-glucose → ADP + D-glucose 6-phosphate + H+  (cytoplasm)
   Genes: NGK1 [YLR446W] or GLK1 [YCL040W] or HXK1 [YFR053C] or HXK2 [YGL253W] or EMI2 [YDR516C]

21. hexokinase (D-mannose:ATP)
   ATP + D-mannose → ADP + D-mannose 6-phosphate + H+  (cytoplasm)
   Genes: NGK1 [YLR446W] or HXK1 [YFR053C] or HXK2 [YGL253W]

22. pyruvate dehydrogenase
   CoA + NAD + pyruvate → acetyl-CoA + CO2 + NADH  (cytoplasm)
   Genes: PDB1 [YBR221C] and PDA1 [YER178W] and LPD1 [YFL018C] and PDX1 [YGR193C] and LAT1 [YNL071W]

23. alpha-D-Glucose 6-phosphate ketol-isomerase
   alpha-D-Glucose 6-phosphate ⇌ beta-D-Glucose 6-phosphate  (cytoplasm)
   Genes: YMR099C
   Note: added after new annotation (PR #142)

24. phosphofructokinase (s7p)
   ATP + sedoheptulose 7-phosphate → ADP + H+ + sedoheptulose 1,7-bisphosphate  (cytoplasm)
   Genes: PFK1 [YGR240C] and PFK2 [YMR205C]

25. sedoheptulose bisphosphatase
   H2O + sedoheptulose 1,7-bisphosphate → phosphate + sedoheptulose 7-phosphate  (cytoplasm)
   Genes: SHB17 [YKR043C]
   Note: model.S(610,855) curated (PR #222)

Subsystem: Glycolysis / gluconeogenesis